Streptococcus_criceti_MAG_01_testmultiplegenomes (TheMEMOLab/SalmonMicrobialGenomeAtlas_SMGA): genome-scale metabolic model of Streptococcus criceti
File Streptococcus_criceti_MAG_01_testmultiplegenomes.mat in the GitHub repository TheMEMOLab/SalmonMicrobialGenomeAtlas_SMGA.

The model has 1001 reactions, 929 metabolites and 634 genes. Metabolites by compartment: cytosol 836, extracellular space 93.
The model file names no subsystems; reactions are grouped by the subsystem or pathway that their identifiers have in BiGG, VMH, KEGG or MetaCyc, so a group may be only a fragment of its pathway.

Subsystems (reactions, genes):
- Reactions with no subsystem: 224, 209
- Transport: 109, 109
- Exchange/demand reaction: 91, 0
- Purine metabolism: 65, 41
- Pyrimidine metabolism: 62, 36
- Fatty acid biosynthesis: 37, 13
- Phenylalanine, tyrosine and tryptophan biosynthesis: 21, 17
- Cysteine and methionine metabolism: 19, 15
- Glycine, serine and threonine metabolism: 18, 19
- Glycolysis / Gluconeogenesis: 17, 25
- Galactose metabolism: 17, 25
- Lipopolysaccharide biosynthesis: 16, 2
- Arginine and proline metabolism: 14, 14
- Alanine, aspartate and glutamate metabolism: 14, 18
- Porphyrin and chlorophyll metabolism: 12, 0
- Nicotinate and nicotinamide metabolism: 12, 10
- Folate biosynthesis: 12, 10
- Ubiquinone and other terpenoid-quinone biosynthesis: 12, 3
- Pantothenate and CoA biosynthesis: 11, 9
- Lysine biosynthesis: 11, 7
- Valine, leucine and isoleucine biosynthesis: 10, 9
- Pentose phosphate pathway: 10, 13
- Histidine metabolism: 10, 11
- Starch and sucrose metabolism: 9, 7
- One carbon pool by folate: 9, 7
- Terpenoid backbone biosynthesis: 9, 6
- Amino sugar and nucleotide sugar metabolism: 8, 8
- Peptidoglycan biosynthesis: 8, 6
- Pyruvate metabolism: 7, 9
- Streptomycin biosynthesis: 6, 7
- Methane metabolism: 6, 5
- Exchange and demand reactions: 5, 0
- Glutathione metabolism: 5, 5
- Vitamin B6 metabolism: 5, 5
- Pentose and glucuronate interconversions: 5, 6
- biotin biosynthesis I: 5, 4
- Glycerophospholipid metabolism: 4, 2
- Fructose and mannose metabolism: 4, 6
- Phenylalanine metabolism: 3, 8
- D-Glutamine and D-glutamate metabolism: 3, 3
- Citrate cycle (TCA cycle): 3, 1
- superpathway of chorismate metabolism: 3, 1
- Carbon fixation in photosynthetic organisms: 3, 4
- Propanoate metabolism: 3, 6
- Valine, leucine and isoleucine degradation: 3, 1
- Glyoxylate and dicarboxylate metabolism: 3, 2
- Ascorbate and aldarate metabolism: 3, 2
- Nitrogen metabolism: 2, 1
- Riboflavin metabolism: 2, 1
- Taurine and hypotaurine metabolism: 2, 2
- Fatty Acid Degradation: 2, 1
- D-Alanine metabolism: 2, 2
- Thiamine metabolism: 2, 2
- Glycerolipid metabolism: 2, 5
- Biotin metabolism: 2, 1
- Inositol phosphate metabolism: 2, 1
- Tryptophan metabolism: 2, 1
- Lipoic acid metabolism: 2, 1
- Lipid A-core biosynthesis (E. coli K-12): 2, 0
- (aminomethyl)phosphonate degradation: 1, 1
- iron reduction and absorption: 1, 0
- pyruvate fermentation to acetate and lactate I: 1, 4
- superoxide radicals degradation: 1, 1
- glycerol degradation V: 1, 6
- Tyrosine metabolism: 1, 1
- sedoheptulose bisphosphate bypass: 1, 1
- Synthesis and degradation of ketone bodies: 1, 1
- L-lysine biosynthesis I: 1, 2
- phenylmercury acetate degradation: 1, 1
- Biosynthesis of siderophore group nonribosomal peptides: 1, 1
- Benzoate degradation: 1, 1
- aminopropanol phosphate biosynthesis II: 1, 1
- Lysine degradation: 1, 0
- Styrene degradation: 1, 1
- rubber biosynthesis: 1, 2
- Aminobenzoate degradation: 1, 1
- formaldehyde oxidation II (glutathione-dependent): 1, 1
- Sulfur metabolism: 1, 1
- S-adenosyl-L-methionine cycle I: 1, 1
- 9-decynoate biosynthesis: 1, 2
- enterobacterial common antigen biosynthesis: 1, 1
- L-ascorbate degradation I (bacterial, anaerobic): 1, 4
- ATP biosynthesis: 1, 8
- L-methionine salvage from L-homocysteine: 1, 1
- aerobic respiration I (cytochrome c): 1, 1
- Butanoate metabolism: 1, 1
- L-lysine degradation VII: 1, 0
- thiazole biosynthesis II (aerobic bacteria): 1, 1
- glycogen degradation I: 1, 2
- methanogenesis from H2 and CO2: 1, 2

Biomass reaction GramNegativeBiomass auto biomass: 40.1102 ATP + 35.5403 H2O + 0.00280616 Thiamine diphosphate + 0.00280616 Nicotinamide adenine dinucleotide + 0.00280616 Fe2+ + 0.00280616 Iron (Fe3+) + 0.00280616 Nicotinamide adenine dinucleotide phosphate + 0.219088 L-Glutamate + 0.219088 L-Glutamine + 0.00280616 Reduced glutathione + 0.00280616 Coenzyme A + 0.0908319 UTP + 0.00280616 FMN + 0.00280616 Flavin adenine dinucleotide oxidized + 0.00280616 Pyridoxal 5'-phosphate + 0.127801 L-Methionine + 0.00280616 S-Adenosyl-L-methionine + 0.179456 L-Serine + 0.427934 L-Alanine + 0.135407 GTP + 0.200831 L-Aspartate + 0.00280616 UDP-N-acetyl-D-glucosamine + 0.200831 L-Asparagine + 0.50987 Glycine + 0.00280616 Riboflavin + 0.0841036 CTP + 0.0472019 L-Tryptophan + 0.154519 L-Phenylalanine + 0.120677 L-Tyrosine + 0.211073 L-Threonine + 0.0761465 L-Cysteine + 0.00280616 5,6,7,8-Tetrahydrofolate + 0.00280616 10-Formyltetrahydrofolate + 0.00280616 Biotin + 0.246697 L-Arginine + 0.375389 L-Leucine + 0.0185535 DATP + 0.0792636 L-Histidine + 0.352233 L-Valine + 0.00280616 5-Methyltetrahydrofolate + 0.184355 L-Proline + 0.0134905 DGTP + 0.0185535 DTTP + 0.241799 L-Isoleucine + 0.0134905 DCTP + 0.285438 L-Lysine + 0.00280616 Siroheme + 0.00280616 Adenosylcobalamin + 0.0250106 Undecaprenyl diphosphate + 0.00280616 Protoheme + 0.00280616 Zinc + 0.00280616 Putrescine + 0.00280616 Spermidine + 0.00280616 Potassium + 0.00280616 ACP + 0.00280616 Calcium + 0.00280616 Copper + 0.00280616 Magnesium + 0.00280616 Manganese + 0.00280616 Sulfate + 0.00280616 Chloride + 0.00280616 Co2+ + 0.00280616 2-Demethylmenaquinone 8 + 0.0250106 Core oligosaccharide lipid A + 0.00280616 Ubiquinone-8 + 0.00280616 Menaquinone 8 + 0.0311453 Phosphatidylglycerol (dioctadecanoyl, n-C18:0) + 0.0311453 Phosphatidylethanolamine (dioctadecanoyl, n-C18:0) + 0.0250106 PGP + 0.0311453 Cardiolipin (tetraoctadecanoyl, n-C18:0) + proteinsynth + dnarep + rnatrans => 40 H+ + 40 ADP + 39.9972 Phosphate + Biomass: total + 0.484606 Diphosphate + 0.00280616 5,6-Dimethylbenzimidazole + 0.00280616 Cobinamide + 0.00280616 Apoprotein + 0.0250106 PGPm1